Arginine and proline metabolism in Levilactobacillus brevis
Subsystem of Lactobacillus brevis strain Lb1595 (Tjmoutinho/Lactobacillus), a genome-scale metabolic model of Levilactobacillus brevis. It holds 12 reactions and 10 genes.
The model file names no subsystems; reactions are grouped by the subsystem or pathway that their identifiers have in BiGG, VMH, KEGG or MetaCyc, so a group may be only a fragment of its pathway.

1. Creatinine iminohydrolase, EC 3.5.4.1, 3.5.4.21
   H2O + H+ + Creatinine <=> NH3 + N-Methylhydantoin  (cytosol)
   Genes: 1580__SBML_DOT?SBML_DOT__peg_._835

2. 1-Pyrroline-4-hydroxy-2-carboxylate aminohydrolase (decyclizing), EC 3.5.4.22
   NH3 + 2,5-Dioxopentanoate => H2O + H+ + 1-Pyrroline-4-hydroxy-2-carboxylate  (cytosol)
   Genes: 1580__SBML_DOT?SBML_DOT__peg_._833

3. L-glutamate 5-semialdehyde dehydratase (spontaneous)
   L-Glutamate5-semialdehyde => H2O + H+ + 1-Pyrroline-5-carboxylate  (cytosol)

4. L-Proline:NADP+ 5-oxidoreductase, EC 1.5.1.2
   NADP + L-Proline <=> NADPH + 2 H+ + 1-Pyrroline-5-carboxylate  (cytosol)
   Genes: 1580__SBML_DOT?SBML_DOT__peg_._1362

5. L-Proline:NAD+ 5-oxidoreductase, EC 1.5.1.2
   NAD + L-Proline <=> NADH + 2 H+ + 1-Pyrroline-5-carboxylate  (cytosol)
   Genes: 1580__SBML_DOT?SBML_DOT__peg_._1362

6. L-Arginine iminohydrolase, EC 3.5.3.6
   H2O + L-Arginine => NH3 + Citrulline  (cytosol)
   Genes: 1580__SBML_DOT?SBML_DOT__peg_._284 or 1580__SBML_DOT?SBML_DOT__peg_._284

7. carbamoyl-phosphate:N2-acetyl-L-ornithine carbamoyltransferase, EC 2.1.3.9
   Carbamoylphosphate + N-Acetylornithine => Phosphate + H+ + N-Acetyl-L-citrulline  (cytosol)
   Genes: 1580__SBML_DOT?SBML_DOT__peg_._102

8. N2-succinyl-L-arginine iminohydrolase (decarboxylating), EC 2.6.1.69, 3.5.3.23
   2 H2O + 2 H+ + N2-Succinyl-L-arginine => CO2 + 2 NH3 + N2-Succinyl-L-ornithine  (cytosol)
   Genes: 1580__SBML_DOT?SBML_DOT__peg_._284

9. Agmatine iminohydrolase, EC 3.5.3.12
   H2O + Agmatine => NH3 + N-Carbamoylputrescine  (cytosol)
   Genes: 1580__SBML_DOT?SBML_DOT__peg_._421 or 1580__SBML_DOT?SBML_DOT__peg_._423

10. 4-Guanidinobutanoate amidinohydrolase, EC 3.5.3.7
   H2O + 4-Guanidinobutanoate <=> Urea + GABA  (cytosol)
   Genes: 1580__SBML_DOT?SBML_DOT__peg_._2320

11. L-Arginine:4-aminobutanoate amidinotransferase, EC 2.1.4.1
   L-Arginine + GABA <=> Ornithine + 4-Guanidinobutanoate  (cytosol)
   Genes: 1580__SBML_DOT?SBML_DOT__peg_._1610

12. Carbamoyl-phosphate:L-ornithine carbamoyltransferase, EC 2.1.3.3
   Ornithine + Carbamoylphosphate => Phosphate + H+ + Citrulline  (cytosol)
   Genes: 1580__SBML_DOT?SBML_DOT__peg_._283

Genes: 1580__SBML_DOT?SBML_DOT__peg_._835, 1580__SBML_DOT?SBML_DOT__peg_._833, 1580__SBML_DOT?SBML_DOT__peg_._284, 1580__SBML_DOT?SBML_DOT__peg_._2320, 1580__SBML_DOT?SBML_DOT__peg_._1362, 1580__SBML_DOT?SBML_DOT__peg_._102, 1580__SBML_DOT?SBML_DOT__peg_._1610, 1580__SBML_DOT?SBML_DOT__peg_._421, 1580__SBML_DOT?SBML_DOT__peg_._423, 1580__SBML_DOT?SBML_DOT__peg_._283